Porphyrin and chlorophyll metabolism in Enterobacter aerogenes EA1509E
Subsystem of Path2Models BMID000000142421, a genome-scale metabolic model of Enterobacter aerogenes EA1509E. It holds 28 reactions and 24 genes.
The model assigns no subsystems; reactions are grouped by the KEGG pathway of their KEGG reaction, so a group may be only a fragment of its pathway. Arrows are two-way because the pipeline did not curate directions.

1. protoheme IX farnesyltransferase, EC 2.5.1.-
   H2O + heme b + Farnesyl diphosphate <=> diphosphate(3-) + ferroheme o  (intracellular)
   Genes: ST548_p5623

2. L-glutamate:tRNA(Glu) ligase (AMP-forming), EC 6.1.1.17, 6.1.1.24
   ATP + L-glutamate + tRNA(Glu) <=> diphosphate(3-) + AMP + L-glutamyl-tRNA(Glu)  (intracellular)
   Genes: ST548_p8201

3. L-glutamate-semialdehyde: NADP+ oxidoreductase(L-glutamyl-tRNA(Glu)-forming), EC 1.2.1.70
   H(+) + NADPH + L-glutamyl-tRNA(Glu) <=> (S)-4-amino-5-oxopentanoic acid zwitterion + NADP(+) + tRNA(Glu)  (intracellular)
   Genes: ST548_p6492

4. (S)-4-Amino-5-oxopentanoate 4,5-aminomutase, EC 5.4.3.8
   5-aminolevulinate <=> (S)-4-amino-5-oxopentanoic acid zwitterion  (intracellular)
   Genes: ST548_p5389

5. R05222, EC 2.7.7.62
   H(+) + GTP + adenosylcobinamide phosphate(1-) <=> diphosphate(3-) + adenosylcobinamide-GDP  (intracellular)
   Genes: ST548_p7846

6. R05223, EC 2.7.8.26
   H(+) + GMP(3-) + adenosylcobalamin <=> adenosylcobinamide-GDP + alpha-ribazole  (intracellular)
   Genes: ST548_p7845

7. R04594, EC 3.1.3.73
   alpha-ribazole + phosphate <=> alpha-ribazole 5'-phosphate(2-) + H2O  (intracellular)
   Genes: ST548_p5862

8. Nicotinate-nucleotide:dimethylbenzimidazole phospho-D-ribosyltransferase, EC 2.4.2.21
   H(+) + alpha-ribazole 5'-phosphate(2-) + nicotinate <=> 5,6-dimethylbenzimidazole + nicotinate beta-D-ribonucleotide  (intracellular)
   Genes: ST548_p7844

9. protoheme ferro-lyase (protoporphyrin-forming), EC 4.99.1.1
   2 H(+) + heme b <=> Fe(2+) + Protoporphyrin  (intracellular)
   Genes: ST548_p5684

10. Fe(II):oxygen oxidoreductase, EC 1.16.3.1
   4 H(+) + 4 Fe(2+) + dioxygen <=> 4 Fe(3+) + 2 H2O  (intracellular)
   Genes: ST548_p7657

11. S-Adenosyl-L-methionine:uroporphyrin-III C-methyltransferase, EC 4.99.1.4
   H(+) + 2 H(+) + siroheme <=> Fe(2+) + sirohydrochlorin  (intracellular)
   Genes: ST548_p3446 or ST548_p4088

12. S-Adenosyl-L-methionine:uroporphyrin-III C-methyltransferase, EC 1.3.1.76, 2.1.1.107
   H(+) + NADH(2-) + sirohydrochlorin <=> NAD(+) + dihydrosirohydrochlorin  (intracellular)
   Genes: ST548_p3446 or ST548_p4088

13. S-adenosyl-L-methionine:uroporphyrin-III C-methyltransferase, EC 2.1.1.107
   H(+) + 2 S-adenosyl-L-homocysteine + dihydrosirohydrochlorin <=> 2 S-adenosyl-L-methionine + uroporphyrinogen III(8-)  (intracellular)
   Genes: ST548_p3446 or ST548_p4088

14. coproporphyrinogen-III:S-adenosyl-L-methionine oxidoreductase(decarboxylating), EC 1.3.99.22
   2 CO(2) + 2 5'-deoxyadenosine + protoporphyrinogen(2-) + 2 L-methionine zwitterion <=> 2 S-adenosyl-L-methionine + coproporphyrinogen III(4-)  (intracellular)
   Genes: ST548_p3709 or ST548_p4521 or ST548_p8234

15. Coproporphyrinogen:oxygen oxidoreductase(decarboxylating), EC 1.3.3.3
   2 H(+) + dioxygen + coproporphyrinogen III(4-) <=> 2 CO(2) + 2 H2O + protoporphyrinogen(2-)  (intracellular)
   Genes: ST548_p8234 or ST548_p3709 or ST548_p4521

16. Uroporphyrinogen-III carboxy-lyase, EC 4.1.1.37
   4 H(+) + uroporphyrinogen III(8-) <=> 4 CO(2) + coproporphyrinogen III(4-)  (intracellular)
   Genes: ST548_p4698

17. Uroporphyrinogen I carboxy-lyase, EC 4.1.1.37
   4 H(+) + uroporphyrinogen I <=> 4 CO(2) + coproporphyrinogen I  (intracellular)
   Genes: ST548_p4698

18. protoporphyrinogen IX:menaquinone oxidoreductase, EC 1.3.5.3
   Protoporphyrin + 3 Menaquinol <=> protoporphyrinogen(2-) + 3 Menaquinone  (intracellular)
   Genes: ST548_p4672

19. protoporphyrinogen-IX:oxygen oxidoreductase, EC 1.3.3.4
   3 hydrogen peroxide + Protoporphyrin <=> protoporphyrinogen(2-) + 3 dioxygen  (intracellular)
   Genes: ST548_p4672

20. Hydroxymethylbilane hydro-lyase(cyclizing), EC 4.2.1.75
   H2O + uroporphyrinogen III(8-) <=> preuroporphyrinogen(8-)  (intracellular)
   Genes: ST548_p4631

21. porphobilinogen:(4-[2-carboxyethyl]-3-[carboxymethyl]pyrrol-2-yl)methyltransferase (hydrolysing), EC 2.5.1.61, 4.2.1.24, 4.3.1.8
   H2O + 4 porphobilinogen(1-) <=> 4 NH4(+) + preuroporphyrinogen(8-)  (intracellular)
   Genes: ST548_p4632

22. NADH:cob(III)alamine oxidoreductase, EC 1.16.1.3
   H(+) + 2 H2O + NAD(+) + 2 cob(II)alamin <=> 2 H(+) + NADH(2-) + 2 hydroxocobalamin  (intracellular)
   Genes: ST548_p4666

23. 5-aminolevulinate hydro-lyase (adding 5-aminolevulinate and cyclizing; porphobilinogen-forming), EC 4.2.1.24
   H(+) + 2 H2O + porphobilinogen(1-) <=> 2 5-aminolevulinate  (intracellular)
   Genes: ST548_p5544 or ST548_p7758

24. hydrogenobyrinic-acid-a,c-diamide:cobalt cobalt-ligase (ADP-forming), EC 6.6.1.2
   H2O + ATP + Co(2+) + hydrogenobyrinate a,c-diamide <=> 3 H(+) + ADP + phosphate + cob(II)yrinic acid a,c diamide(4-)  (intracellular)
   Genes: ST548_p1118

25. ATP:cob(I)yrinic acid-a,c-diamide Cobeta-adenosyltransferase, EC 2.5.1.17
   H(+) + ATP + Cob(I)yrinate a,c diamide <=> adenosylcob(III)yrinate a,c-diamide + triphosphate(4-)  (intracellular)
   Genes: ST548_p7396

26. ATP:cobinamide Cobeta-adenosyltransferase, EC 2.5.1.17
   H(+) + cob(I)inamide + ATP <=> triphosphate(4-) + adenosylcobinamide  (intracellular)
   Genes: ST548_p7396

27. R05221, EC 2.7.1.156
   H(+) + ADP + adenosylcobinamide phosphate(1-) <=> ATP + adenosylcobinamide  (intracellular)
   Genes: ST548_p7846

28. R06558, EC 2.7.1.156
   H(+) + GTP + adenosylcobinamide <=> H(+) + GDP(2-) + adenosylcobinamide phosphate(1-)  (intracellular)
   Genes: ST548_p7846

Genes: ST548_p3709, ST548_p4521, ST548_p8234, ST548_p4666, ST548_p5623, ST548_p5684, ST548_p7657, ST548_p4698, ST548_p4631, ST548_p3446, ST548_p4088, ST548_p4632, ST548_p5544, ST548_p7758, ST548_p5389, ST548_p6492, ST548_p8201, ST548_p1118, ST548_p7396, ST548_p7846, ST548_p7845, ST548_p5862, ST548_p7844, ST548_p4672